One subsystem of S19_minglc_871_04-11-2021 (andreas-wagner-uzh/community-assembly-2022), a genome-scale metabolic model of an organism or community that the file does not name: 5 reactions.
The model file names no subsystems; reactions are grouped by the subsystem or pathway that their identifiers have in BiGG, VMH, KEGG or MetaCyc, so a group may be only a fragment of its pathway.

1. Nicotinamide-D-ribonucleotide amidohydrolase
   H2O + H+ + Nicotinamide ribonucleotide → NH3 + Nicotinate ribonucleotide  (cytosol)

2. L-aspartate:NADP+ oxidoreductase (deaminating)
   NADP + L-Aspartate → NADPH + H+ + iasp  (cytosol)

3. Nicotinamide ribonucleotide phosphohydrolase
   H2O + H+ + Nicotinamide ribonucleotide → Phosphate + N-Ribosylnicotinamide  (cytosol)

4. N-Ribosylnicotinamide:orthophosphate ribosyltransferase
   Phosphate + N-Ribosylnicotinamide ⇌ H+ + Nicotinamide + Ribose 1-phosphate  (cytosol)

5. Deamino-NAD+:ammonia ligase (AMP-forming)
   ATP + NH3 + dnad → NAD + PPi + AMP  (cytosol)

Subsystem: Nicotinate and nicotinamide metabolism